Taurine and hypotaurine metabolism in Rickettsia canadensis str. CA410
Subsystem of Path2Models BMID000000140360, a genome-scale metabolic model of Rickettsia canadensis str. CA410. It holds 1 reaction and 2 genes.
The model assigns no subsystems; reactions are grouped by the KEGG pathway of their KEGG reaction, so a group may be only a fragment of its pathway. Arrows are two-way because the pipeline did not curate directions.

reaction | equation | compartment | EC | gene rule | PMID
MNXR32818_i: L-glutamate:NAD+ oxidoreductase (deaminating) | H2O + NAD(+) + L-glutamate <=> H(+) + NADH(2-) + NH4(+) + 2-oxoglutarate | intracellular | 1.4.1.2, 1.4.1.3, 1.4.1.4 | RCA_04495 or RCA_00420 | -

Genes: RCA_04495, RCA_00420